AGORA2 Streptococcus pneumoniae GA19923: NAD metabolism
Organism: Streptococcus pneumoniae GA19923
11 reactions and 9 genes.

1. NAD Kinase, EC 2.7.1.23
   ATP + NAD+ => ADP + H+ + NADP+  (cytosol)
   Genes: CN68_RS08410

2. NAD kinase (dTTP), EC 2.7.1.23
   dTTP + NAD+ => dTDP + H+ + NADP+  (cytosol)
   Genes: CN68_RS08410

3. Nicotinate-Nucleotide Diphosphorylase (Carboxylating), EC 2.4.2.19
   2 H+ + 5-Phospho-alpha-D-ribose 1-diphosphate + quinolinate(2-) => CO2 + Nicotinate D-ribonucleotide + Diphosphate  (cytosol)
   Genes: 760801.3.1934.peg

4. Nicotinate-Nucleotide Adenylyltransferase, EC 2.7.7.1, 2.7.7.18
   ATP + H+ + Nicotinate D-ribonucleotide => Deamino-NAD+ + Diphosphate  (cytosol)
   Genes: 760801.3.1637_4.peg

5. NAD synthase (nh3), EC 6.3.1.5, 6.3.5.1
   ATP + Deamino-NAD+ + Ammonium => AMP + H+ + NAD+ + Diphosphate  (cytosol)
   Genes: 760801.3.813.peg

6. Nicotinate-nucleotide dimethylbenzimidazole phosphoribosyltransferase, EC 2.4.2.21
   5,6-Dimethylbenzimidazole + Nicotinate D-ribonucleotide => N1-(5-Phospho-alpha-D-ribosyl)-5,6-dimethylbenzimidazole + H+ + Nicotinate  (cytosol)

7. NAPRTase, EC 2.4.2.11
   H+ + Nicotinate + 5-Phospho-alpha-D-ribose 1-diphosphate => Nicotinate D-ribonucleotide + Diphosphate  (cytosol)
   Genes: CN68_RS07230

8. nucleotide phosphatase, EC 2.4.2.1
   H+ + Nicotinate + alpha-D-Ribose 1-phosphate <=> Nicotinate D-ribonucleoside + phosphate  (cytosol)
   Genes: CN68_RS09655 or CN68_RS09675

9. NADH peroxidase
   Hydrogen peroxide + H+ + NADH => 2 H2O + NAD+  (cytosol)
   Genes: CN68_RS07025

10. Purine-Nucleoside Phosphorylase, EC 2.4.2.-, 2.4.2.1
   phosphate + N-Ribosylnicotinamide <=> H+ + Nicotinamide + alpha-D-Ribose 1-phosphate  (cytosol)
   Genes: (CN68_RS09655 or CN68_RS09675) or CN68_RS09675

11. nicotinamidase, EC 3.5.1.19
   H2O + Nicotinamide => Nicotinate + Ammonium  (cytosol)
   Genes: CN68_RS10385